A KEGG organism pathway
Organism: Halomonas sp. 'Soap Lake #7' (Prokaryotes > Bacteria > other Gammaproteobacteria > Halomonas)
Derived from the reference map by orthology, which does not show that the pathway is active here.
Only part of this genome's gene assignments is listed here. (part 7 of 10)

[Further reactions]
- L-Threonine <=> 2-Oxobutanoate. L-Threonine <=> 2-Oxobutanoate + Ammonia (R00996, EC 4.3.1.19). Catalysed by threonine dehydratase: B2G49_15065, B2G49_19165.
- (Gal)1 (GlcNAc)2 (S)1 <=> (Gal)1 (GlcNAc)1 (S)1. G13074 + H2O <=> G01391 + N-Acetyl-D-glucosamine (R07809, EC 3.2.1.52). Catalysed by hexosaminidase: B2G49_03225.
- (Gal)1 (GlcNAc)2 (S)2 <=> (Gal)1 (GlcNAc)1 (S)1. G13073 + H2O <=> G01391 + N-Acetyl-D-glucosamine 6-sulfate (R07810, EC 3.2.1.52). Catalysed by hexosaminidase: B2G49_03225.
- L-Serine <=> O-Acetyl-L-serine. L-Serine + Acetyl-CoA <=> O-Acetyl-L-serine + CoA (R00586, EC 2.3.1.30). Catalysed by serine O-acetyltransferase: B2G49_13300.
- Ammonia <=> L-Glutamine. ATP + L-Glutamate + Ammonia <=> ADP + Orthophosphate + L-Glutamine (R00253, EC 6.3.1.2). Catalysed by glutamine synthetase: B2G49_15465, B2G49_20400.
- (2R)-3-Sulfolactate <=> 3-Sulfopyruvate. (2R)-3-Sulfolactate + NAD+ <=> 3-Sulfopyruvate + NADH + H+ (R07136, EC 1.1.1.37). Catalysed by malate dehydrogenase: B2G49_04050.
- 3-Oxopropanoate <=> Acetyl-CoA. 3-Oxopropanoate + CoA + NAD+ <=> Acetyl-CoA + CO2 + NADH + H+ (R00705, EC 1.2.1.18, 1.2.1.27). Catalysed by malonate-semialdehyde dehydrogenase (acetylating) / methylmalonate-semialdehyde dehydrogenase: B2G49_02465, B2G49_11880, B2G49_15145.
- 3-Oxopropanoate <=> Acetyl-CoA. 3-Oxopropanoate + CoA + NADP+ <=> Acetyl-CoA + CO2 + NADPH + H+ (R00706, EC 1.2.1.18). Catalysed by malonate-semialdehyde dehydrogenase (acetylating) / methylmalonate-semialdehyde dehydrogenase: B2G49_02465, B2G49_11880, B2G49_15145.
- 5-Carboxymethyl-2-hydroxymuconate <=> 5-Carboxy-2-oxohept-3-enedioate (R04379, EC 5.3.3.10). Catalysed by 5-carboxymethyl-2-hydroxymuconate isomerase: B2G49_08460.
- D-Altronate <=> 2-Dehydro-3-deoxy-D-gluconate. D-Altronate <=> 2-Dehydro-3-deoxy-D-gluconate + H2O (R01540, EC 4.2.1.7). Catalysed by altronate hydrolase: B2G49_04720.
- Acetoacetate <=> (R)-3-Hydroxybutanoate. (R)-3-Hydroxybutanoate + NAD+ <=> Acetoacetate + NADH + H+ (R01361, EC 1.1.1.30). Catalysed by 3-hydroxybutyrate dehydrogenase: B2G49_06955.
- 3-Aminopropanal <=> beta-Alanine. 3-Aminopropanal + NAD+ + H2O <=> beta-Alanine + NADH + H+ (R00904, EC 1.2.1.3). Catalysed by aldehyde dehydrogenase (NAD+): B2G49_15590, B2G49_15635, B2G49_18605.
- 8-Amino-7-(carboxyamino)nonanoate <=> Dethiobiotin. 8-Amino-7-(carboxyamino)nonanoate + ATP <=> Dethiobiotin + ADP + Orthophosphate (R12934, EC 6.3.3.3). Catalysed by dethiobiotin synthetase: B2G49_13475.
- CDP-4-dehydro-6-deoxy-D-glucose <=> CDP-4-dehydro-3,6-dideoxy-D-glucose. CDP-4-dehydro-3,6-dideoxy-D-glucose + NAD+ + H2O <=> CDP-4-dehydro-6-deoxy-D-glucose + NADH + H+ (R03391, EC 1.17.1.1). Catalysed by CDP-4-dehydro-6-deoxyglucose reductase, E3: B2G49_13835.
- CDP-4-dehydro-6-deoxy-D-glucose <=> CDP-4-dehydro-3,6-dideoxy-D-glucose. CDP-4-dehydro-3,6-dideoxy-D-glucose + NADP+ + H2O <=> CDP-4-dehydro-6-deoxy-D-glucose + NADPH + H+ (R03392, EC 1.17.1.1). Catalysed by CDP-4-dehydro-6-deoxyglucose reductase, E3: B2G49_13835.
- 1D-myo-Inositol 3-phosphate <=> myo-Inositol. 1D-myo-Inositol 3-phosphate + H2O <=> myo-Inositol + Orthophosphate (R01187, EC 3.1.3.25). Catalysed by myo-inositol-1(or 4)-monophosphatase: B2G49_01290, B2G49_06850, B2G49_13290.
- L-Arginine <=> Agmatine. L-Arginine <=> Agmatine + CO2 (R00566, EC 4.1.1.19). Catalysed by arginine decarboxylase: B2G49_21555.
- gamma-Glutamyl-gamma-aminobutyraldehyde <=> 4-(L-gamma-Glutamylamino)butanoate. gamma-Glutamyl-gamma-aminobutyraldehyde + NAD+ + H2O <=> 4-(L-gamma-Glutamylamino)butanoate + NADH + H+ (R07417, EC 1.2.1.99). Catalysed by 4-(gamma-glutamylamino)butanal dehydrogenase: B2G49_15510, B2G49_17150.
- gamma-Glutamyl-gamma-aminobutyraldehyde <=> 4-(L-gamma-Glutamylamino)butanoate. gamma-Glutamyl-gamma-aminobutyraldehyde + NADP+ + H2O <=> 4-(L-gamma-Glutamylamino)butanoate + NADPH + H+ (R07418, EC 1.2.1.99). Catalysed by 4-(gamma-glutamylamino)butanal dehydrogenase: B2G49_15510, B2G49_17150.
- (S)-Malate <=> Pyruvate + CO2. (S)-Malate + NADP+ <=> Pyruvate + CO2 + NADPH + H+ (R00216, EC 1.1.1.40). Catalysed by malate dehydrogenase (oxaloacetate-decarboxylating)(NADP+): B2G49_21860.
- Sulfate <=> Adenylyl sulfate. ATP + Sulfate <=> Diphosphate + Adenylyl sulfate (R00529, EC 2.7.7.4). Catalysed by sulfate adenylyltransferase subunit 1: B2G49_04775; sulfate adenylyltransferase subunit 2: B2G49_04770.
- 3'-Phosphoadenylyl sulfate <=> Sulfite. Thioredoxin + 3'-Phosphoadenylyl sulfate <=> Thioredoxin disulfide + Sulfite + Adenosine 3',5'-bisphosphate (R02021, EC 1.8.4.8). Catalysed by phosphoadenosine phosphosulfate reductase: B2G49_10390.
- Sulfite <=> Hydrogen sulfide. Hydrogen sulfide + 3 NADP+ + 3 H2O <=> Sulfite + 3 NADPH + 3 H+ (R00858, EC 1.8.1.2). Catalysed by sulfite reductase (NADPH) hemoprotein beta-component: B2G49_07310.
- UDP-alpha-D-galactose <=> UDP-glucose. UDP-glucose <=> UDP-alpha-D-galactose (R00291, EC 5.1.3.2). Catalysed by UDP-glucose 4-epimerase: B2G49_04145.
- 1-Acyl-sn-glycerol 3-phosphate <=> Phosphatidate. Phosphatidate + CoA <=> 1-Acyl-sn-glycerol 3-phosphate + Acyl-CoA (R02241, EC 2.3.1.51). Catalysed by 1-acyl-sn-glycerol-3-phosphate acyltransferase: B2G49_14195, B2G49_19760.
- (S)-1-Pyrroline-5-carboxylate <=> L-Proline. L-Proline + NAD+ <=> (S)-1-Pyrroline-5-carboxylate + NADH + H+ (R01248, EC 1.5.1.2). Catalysed by pyrroline-5-carboxylate reductase: B2G49_14530.
- N6-Hydroxy-L-lysine <=> N6-Acetyl-N6-hydroxy-L-lysine. Acetyl-CoA + N6-Hydroxy-L-lysine <=> CoA + N6-Acetyl-N6-hydroxy-L-lysine (R03168, EC 2.3.1.102). Catalysed by acetyl CoA:N6-hydroxylysine acetyl transferase: B2G49_01375.
- Prephenate <=> Phenylpyruvate. Prephenate <=> Phenylpyruvate + H2O + CO2 (R01373, EC 4.2.1.51). Catalysed by chorismate mutase / prephenate dehydratase: B2G49_06775.
- Phenylpyruvate <=> L-Phenylalanine. L-Phenylalanine + 2-Oxoglutarate <=> Phenylpyruvate + L-Glutamate (R00694, EC 2.6.1.1, 2.6.1.9). Catalysed by aspartate aminotransferase: B2G49_08300; histidinol-phosphate aminotransferase: B2G49_13155, B2G49_21180.
- Prephenate <=> 3-(4-Hydroxyphenyl)pyruvate. Prephenate + NAD+ <=> 3-(4-Hydroxyphenyl)pyruvate + CO2 + NADH + H+ (R01728, EC 1.3.1.12). Catalysed by cyclohexadieny/prephenate dehydrogenase / 3-phosphoshikimate 1-carboxyvinyltransferase: B2G49_06780.
- Benzyl alcohol <=> Benzaldehyde. Benzyl alcohol + NAD+ <=> Benzaldehyde + NADH + H+ (R01763, EC 1.1.1.90). Catalysed by aryl-alcohol dehydrogenase: B2G49_18260.
- L-Ornithine <=> D-Ornithine (R00672, EC 5.1.1.10). Catalysed by amino-acid racemase: B2G49_02925; amino-acid racemase: B2G49_04535.
- L-Arogenate <=> L-Phenylalanine. L-Arogenate <=> L-Phenylalanine + H2O + CO2 (R00691, EC 4.2.1.51). Catalysed by chorismate mutase / prephenate dehydratase: B2G49_06775.
- Nitrite <=> Ammonia. Ammonia + 3 NADP+ + 2 H2O <=> Nitrite + 3 NADPH + 3 H+ (R00789, EC 1.7.1.4). Catalysed by nitrite reductase [NAD(P)H] large subunit: B2G49_01710.
- D-Glucose 1-phosphate <=> D-Glucose 6-phosphate (R08639, EC 5.4.2.2). Catalysed by phosphoglucomutase: B2G49_04370; phosphomannomutase / phosphoglucomutase: B2G49_14035.
- Hexadecanoic acid <=> Palmitoyl-CoA. ATP + Hexadecanoic acid + CoA <=> AMP + Palmitoyl-CoA + Diphosphate (R01280, EC 6.2.1.3). Catalysed by long-chain-fatty-acid---CoA ligase: B2G49_07680, B2G49_10220.
- D-Ribose 5-phosphate <=> 5-Phospho-alpha-D-ribose 1-diphosphate. ATP + D-Ribose 5-phosphate <=> AMP + 5-Phospho-alpha-D-ribose 1-diphosphate (R01049, EC 2.7.6.1). Catalysed by ribose-phosphate pyrophosphokinase: B2G49_03825.
- Thiosulfate <=> Sulfate. Thiosulfate + 5 H2O + 8 Ferricytochrome c <=> 2 Sulfate + 8 Ferrocytochrome c + 10 H+ (R10151). Catalysed by sulfur-oxidizing protein SoxY: B2G49_16195.
- Hydrogen sulfide <=> Sulfur. Hydrogen sulfide + 2 Ferricytochrome c <=> Sulfur + 2 Ferrocytochrome c + 2 H+ (R09499, EC 1.8.2.3). Catalysed by sulfide dehydrogenase [flavocytochrome c] flavoprotein chain: B2G49_00585; cytochrome subunit of sulfide dehydrogenase: B2G49_00590.
- 2-Oxoadipate <=> Glutaryl-CoA. 2-Oxoadipate + CoA + NAD+ <=> Glutaryl-CoA + CO2 + NADH + H+ (R01933, EC 1.2.1.-). Catalysed by dihydrolipoyl dehydrogenase: B2G49_03175, B2G49_17235; 2-oxoglutarate dehydrogenase E2 component (dihydrolipoamide succinyltransferase): B2G49_03170.
- 3-Dehydroshikimate <=> 3,4-Dihydroxybenzoate. 3-Dehydroshikimate <=> 3,4-Dihydroxybenzoate + H2O (R01627, EC 4.2.1.118). Catalysed by 3-dehydroshikimate dehydratase: B2G49_18450.
- Malonyl-[acyl-carrier protein] + Hexadecanoyl-[acp] <=> 3-Oxostearoyl-[acp]. Hexadecanoyl-[acp] + Malonyl-[acyl-carrier protein] <=> 3-Oxostearoyl-[acp] + Acyl-carrier protein + CO2 (R07762, EC 2.3.1.179, 2.3.1.41). Catalysed by 3-oxoacyl-[acyl-carrier-protein] synthase I: B2G49_19765; 3-oxoacyl-[acyl-carrier-protein] synthase II: B2G49_00720, B2G49_05485.
- 3-Oxostearoyl-[acp] <=> (3R)-3-Hydroxyoctadecanoyl-[acyl-carrier protein]. 3-Oxostearoyl-[acp] + NADPH + H+ <=> (3R)-3-Hydroxyoctadecanoyl-[acyl-carrier protein] + NADP+ (R07763, EC 1.1.1.100). Catalysed by 3-oxoacyl-[acyl-carrier protein] reductase: fabG, B2G49_17210, B2G49_20745.
- (3R)-3-Hydroxyoctadecanoyl-[acyl-carrier protein] <=> (2E)-Octadecenoyl-[acp]. (3R)-3-Hydroxyoctadecanoyl-[acyl-carrier protein] <=> (2E)-Octadecenoyl-[acp] + H2O (R07764, EC 2.3.1.-, 4.2.1.-). Catalysed by 3-hydroxyacyl-[acyl-carrier-protein] dehydratase: B2G49_13885.
- Retinol <=> Retinal. Retinol + NAD+ <=> Retinal + NADH + H+ (R02124, EC 1.1.1.1). Catalysed by alcohol dehydrogenase: B2G49_18730; S-(hydroxymethyl)glutathione dehydrogenase / alcohol dehydrogenase: B2G49_00945, B2G49_12380; alcohol dehydrogenase, propanol-preferring: B2G49_00630.
- CoA <=> Acyl-carrier protein. CoA + Apo-[acyl-carrier protein] <=> Adenosine 3',5'-bisphosphate + Acyl-carrier protein (R01625, EC 2.7.8.7). Catalysed by holo-[acyl-carrier protein] synthase: B2G49_05685.
- Acyl-carrier protein <=> Pantetheine 4'-phosphate. Acyl-carrier protein + H2O <=> Pantetheine 4'-phosphate + Apo-[acyl-carrier protein] (R01623, EC 3.1.4.14). Catalysed by acyl carrier protein phosphodiesterase: B2G49_10245.
- Pantetheine 4'-phosphate <=> Dephospho-CoA. Dephospho-CoA + H2O <=> Pantetheine 4'-phosphate + AMP (R03036, EC 3.6.1.9). Catalysed by nucleoside triphosphate diphosphatase: B2G49_05710.
- Acetyl-CoA <=> Malonyl-CoA. Malonyl-CoA <=> Acetyl-CoA + CO2 (R00233, EC 4.1.1.9). Catalysed by malonyl-CoA decarboxylase: B2G49_04515.
- Acetoacetyl-CoA <=> Acetoacetate. Succinyl-CoA + Acetoacetate <=> Succinate + Acetoacetyl-CoA (R00410, EC 2.8.3.5). Catalysed by 3-oxoacid CoA-transferase subunit A: B2G49_06930; 3-oxoacid CoA-transferase subunit B: B2G49_06935.
- Acetoacetyl-CoA <=> (S)-3-Hydroxybutanoyl-CoA. (S)-3-Hydroxybutanoyl-CoA + NADP+ <=> Acetoacetyl-CoA + NADPH + H+ (R01976, EC 1.1.1.157). Catalysed by 3-hydroxybutyryl-CoA dehydrogenase: B2G49_02895, B2G49_16855.
- (S)-3-Hydroxybutanoyl-CoA <=> (R)-3-Hydroxybutanoyl-CoA (R03276, EC 5.1.2.3). Catalysed by 3-hydroxyacyl-CoA dehydrogenase / enoyl-CoA hydratase / 3-hydroxybutyryl-CoA epimerase / enoyl-CoA isomerase: B2G49_09960.
- (R)-3-Hydroxybutanoyl-CoA <=> Poly-beta-hydroxybutyrate. n (R)-3-Hydroxybutanoyl-CoA <=> Poly-beta-hydroxybutyrate + n CoA (R04254, EC 2.3.1.304). Catalysed by poly[(R)-3-hydroxyalkanoate] polymerase subunit PhaC: B2G49_03740.
- Crotonoyl-CoA <=> Butanoyl-CoA. Butanoyl-CoA + NAD+ <=> Crotonoyl-CoA + NADH + H+ (R01171, EC 1.3.1.44). Catalysed by enoyl-[acyl-carrier protein] reductase / trans-2-enoyl-CoA reductase (NAD+): B2G49_02610.
- 3-Oxopropanoate <=> beta-Alanine. L-Alanine + 3-Oxopropanoate <=> Pyruvate + beta-Alanine (R00907, EC 2.6.1.18). Catalysed by beta-alanine--pyruvate transaminase: B2G49_15150.
- 3-Oxopropanoate <=> beta-Alanine. beta-Alanine + 2-Oxoglutarate <=> 3-Oxopropanoate + L-Glutamate (R00908, EC 2.6.1.19). Catalysed by 4-aminobutyrate aminotransferase / (S)-3-amino-2-methylpropionate transaminase / 5-aminovalerate transaminase: B2G49_11390, B2G49_13030, B2G49_15410.
- Propanoyl-CoA <=> Propanoyl phosphate. Propanoyl-CoA + Orthophosphate <=> Propanoyl phosphate + CoA (R00921, EC 2.3.1.8). Catalysed by phosphate acetyltransferase: B2G49_06485; phosphate acetyltransferase: B2G49_02045.
- Methylmalonate <=> (R)-Methylmalonyl-CoA. Methylmalonate + CoA + ATP <=> (R)-Methylmalonyl-CoA + AMP + Diphosphate (R03383, EC 6.2.1.-). Catalysed by malonyl-CoA/methylmalonyl-CoA synthetase: B2G49_04520.
- Propanoyl-CoA <=> 2-Methylacetoacetyl-CoA. Propanoyl-CoA + Acetyl-CoA <=> CoA + 2-Methylacetoacetyl-CoA (R00927, EC 2.3.1.16). Catalysed by acetyl-CoA acyltransferase: B2G49_09955, B2G49_18280.
- Propanoyl-CoA <=> Enzyme N6-(S-propyldihydrolipoyl)lysine. Propanoyl-CoA + Enzyme N6-(dihydrolipoyl)lysine <=> CoA + Enzyme N6-(S-propyldihydrolipoyl)lysine (R10998, EC 2.3.1.168). Catalysed by 2-oxoisovalerate dehydrogenase E2 component (dihydrolipoyl transacylase): B2G49_07715.
- L-Glutamate <=> L-Glutamine. L-Glutamine + H2O <=> L-Glutamate + Ammonia (R00256, EC 3.5.1.2, 6.3.5.5). Catalysed by glutaminase: B2G49_08965; carbamoyl-phosphate synthase large subunit: carB; carbamoyl-phosphate synthase small subunit: B2G49_20875.
- 2-Oxoglutaramate <=> 2-Oxoglutarate. 2-Oxoglutaramate + H2O <=> 2-Oxoglutarate + Ammonia (R00269, EC 3.5.1.3). Catalysed by omega-amidase: B2G49_07650.
- L-Glutamate <=> D-Glutamate (R00260, EC 5.1.1.3). Catalysed by glutamate racemase: B2G49_03455.
- 2-Oxoglutarate <=> L-Glutamate. 2 L-Glutamate + NADP+ <=> L-Glutamine + 2-Oxoglutarate + NADPH + H+ (R00114, EC 1.4.1.13). Catalysed by glutamate synthase (NADPH) large chain: B2G49_12945; glutamate synthase (NADPH) small chain: B2G49_12940.
- L-Glutamate <=> (S)-1-Pyrroline-5-carboxylate. (S)-1-Pyrroline-5-carboxylate + NAD+ + 2 H2O <=> L-Glutamate + NADH + H+ (R00707, EC 1.2.1.88). Catalysed by RHH-type transcriptional regulator, proline utilization regulon repressor / proline dehydrogenase / delta 1-pyrroline-5-carboxylate dehydrogenase: B2G49_09835, B2G49_09845.
- 2-Oxoglutarate <=> L-Glutamate. L-Glutamate + NAD+ + H2O <=> 2-Oxoglutarate + Ammonia + NADH + H+ (R00243, EC 1.4.1.2). Catalysed by glutamate dehydrogenase: B2G49_03465.
- Glyoxylate <=> 2-Hydroxy-3-oxopropanoate. 2 Glyoxylate <=> 2-Hydroxy-3-oxopropanoate + CO2 (R00013, EC 4.1.1.47). Catalysed by tartronate-semialdehyde synthase: B2G49_16735.
- Glyoxylate <=> Glycolate. Glycolate + NADP+ <=> Glyoxylate + NADPH + H+ (R00465, EC 1.1.1.79). Catalysed by glyoxylate/hydroxypyruvate reductase: B2G49_12690, B2G49_17485.
- (4R)-4-Hydroxy-2-oxoglutarate <=> L-erythro-4-Hydroxyglutamate. L-erythro-4-Hydroxyglutamate + 2-Oxoglutarate <=> (4R)-4-Hydroxy-2-oxoglutarate + L-Glutamate (R05052, EC 2.6.1.1). Catalysed by aspartate aminotransferase: B2G49_08300.
- L-erythro-4-Hydroxyglutamate <=> L-1-Pyrroline-3-hydroxy-5-carboxylate. L-1-Pyrroline-3-hydroxy-5-carboxylate + NAD+ + 2 H2O <=> L-erythro-4-Hydroxyglutamate + NADH + H+ (R04444, EC 1.2.1.88). Catalysed by RHH-type transcriptional regulator, proline utilization regulon repressor / proline dehydrogenase / delta 1-pyrroline-5-carboxylate dehydrogenase: B2G49_09835, B2G49_09845.
- L-erythro-4-Hydroxyglutamate <=> L-1-Pyrroline-3-hydroxy-5-carboxylate. L-1-Pyrroline-3-hydroxy-5-carboxylate + NADP+ + 2 H2O <=> L-erythro-4-Hydroxyglutamate + NADPH + H+ (R04445, EC 1.2.1.88). Catalysed by RHH-type transcriptional regulator, proline utilization regulon repressor / proline dehydrogenase / delta 1-pyrroline-5-carboxylate dehydrogenase: B2G49_09835, B2G49_09845.
- L-erythro-4-Hydroxyglutamate <=> L-4-Hydroxyglutamate semialdehyde. L-erythro-4-Hydroxyglutamate + NADH + H+ <=> L-4-Hydroxyglutamate semialdehyde + NAD+ + H2O (R05051, EC 1.2.1.88). Catalysed by RHH-type transcriptional regulator, proline utilization regulon repressor / proline dehydrogenase / delta 1-pyrroline-5-carboxylate dehydrogenase: B2G49_09835, B2G49_09845.
- Glyoxylate <=> Glycolate. Glycolate + Acceptor <=> Glyoxylate + Reduced acceptor (R00476, EC 1.1.99.14). Catalysed by glycolate dehydrogenase FAD-linked subunit: B2G49_00335; glycolate dehydrogenase FAD-binding subunit: B2G49_00330; glycolate dehydrogenase iron-sulfur subunit: B2G49_00325.
- Glycolaldehyde <=> Glycolate. Glycolaldehyde + NAD+ + H2O <=> Glycolate + NADH + H+ (R01333, EC 1.2.1.21). Catalysed by lactaldehyde dehydrogenase / glycolaldehyde dehydrogenase: B2G49_01750.
- Hydroxypyruvate <=> 2-Hydroxy-3-oxopropanoate (R01394, EC 5.3.1.22). Catalysed by hydroxypyruvate isomerase: B2G49_00510, B2G49_16730.
- Glycine <=> L-Threonine. L-Threonine <=> Glycine + Acetaldehyde (R00751, EC 4.1.2.48). Catalysed by threonine aldolase: B2G49_01550, B2G49_11270.
- Ammonia <=> Carbamoyl phosphate. ATP + Ammonia + HCO3- <=> ADP + Carbamoyl phosphate + H2O (R00150, EC 2.7.2.2). Catalysed by carbamate kinase: B2G49_02120.
- Pyruvate <=> (S)-Lactate. (S)-Lactate + 2 Ferricytochrome c <=> Pyruvate + 2 Ferrocytochrome c + 2 H+ (R00196, EC 1.1.2.3). Catalysed by L-lactate dehydrogenase (cytochrome): lldD (B2G49_19410).
- Acetate <=> Acetyl-CoA. ATP + Acetate + CoA <=> ADP + Acetyl-CoA + Orthophosphate (R00229, EC 6.2.1.13). Catalysed by acetate---CoA ligase (ADP-forming): B2G49_06190, B2G49_16495.
- Acetate <=> Acetyl adenylate. ATP + Acetate <=> Diphosphate + Acetyl adenylate (R00316, EC 6.2.1.1). Catalysed by acetyl-CoA synthetase: B2G49_00190, B2G49_10100.
- Acetyl adenylate <=> Acetyl-CoA. Acetyl adenylate + CoA <=> AMP + Acetyl-CoA (R00236, EC 6.2.1.1). Catalysed by acetyl-CoA synthetase: B2G49_00190, B2G49_10100.
- Acetaldehyde <=> Acetate. Acetaldehyde + NAD+ + H2O <=> Acetate + NADH + H+ (R00710, EC 1.2.1.3). Catalysed by aldehyde dehydrogenase (NAD+): B2G49_15590, B2G49_15635, B2G49_18605.
- Acetaldehyde <=> Acetate. Acetaldehyde + NADP+ + H2O <=> Acetate + NADPH + H+ (R00711, EC 1.2.1.-). Catalysed by aldehyde dehydrogenase: B2G49_00625.
- Acetaldehyde <=> Phosphonoacetaldehyde. Phosphonoacetaldehyde + H2O <=> Acetaldehyde + Orthophosphate (R00747, EC 3.11.1.1). Catalysed by phosphonoacetaldehyde hydrolase: B2G49_15975.
- (S)-Lactate <=> Lactoyl-CoA. Lactoyl-CoA + Propanoate <=> (S)-Lactate + Propanoyl-CoA (R01449, EC 2.8.3.1). Catalysed by propionate CoA-transferase: B2G49_18285.
- Methylglyoxal <=> Pyruvate. Methylglyoxal + NAD+ + H2O <=> Pyruvate + NADH + H+ (R00203, EC 1.2.1.22). Catalysed by lactaldehyde dehydrogenase / glycolaldehyde dehydrogenase: B2G49_01750.
- Acetyl phosphate <=> Acetate. Acetyl phosphate + H2O <=> Acetate + Orthophosphate (R00317, EC 3.6.1.7). Catalysed by acylphosphatase: B2G49_07080.
- Pyruvate <=> Acetyl-CoA. Pyruvate + CoA + NAD+ <=> Acetyl-CoA + CO2 + NADH + H+ (R00209, EC 1.2.1.104). Catalysed by pyruvate dehydrogenase E1 component: B2G49_00150, B2G49_16700; dihydrolipoyl dehydrogenase: B2G49_03175, B2G49_17235; pyruvate dehydrogenase E2 component (dihydrolipoyllysine-residue acetyltransferase): B2G49_00155, B2G49_16705, B2G49_17230.
- Pyruvate <=> (R)-Lactate. (R)-Lactate + NAD+ <=> Pyruvate + NADH + H+ (R00704, EC 1.1.1.28). Catalysed by D-lactate dehydrogenase: B2G49_17920.
- Pyruvate <=> L-Cysteine. L-Cysteine + H2O <=> Hydrogen sulfide + Pyruvate + Ammonia (R00782, EC 4.4.1.13). Catalysed by cysteine-S-conjugate beta-lyase: B2G49_14435.
- L-Cystine <=> Thiocysteine. L-Cystine + H2O <=> Pyruvate + Ammonia + Thiocysteine (R02408, EC 4.4.1.13). Catalysed by cysteine-S-conjugate beta-lyase: B2G49_14435.
- L-Cysteate <=> 3-Sulfopyruvate. L-Cysteate + 2-Oxoglutarate <=> 3-Sulfopyruvate + L-Glutamate (R02433, EC 2.6.1.1). Catalysed by aspartate aminotransferase: B2G49_08300.
- D-Alanine <=> D-Alanyl-D-alanine. ATP + 2 D-Alanine <=> ADP + Orthophosphate + D-Alanyl-D-alanine (R01150, EC 6.3.2.4). Catalysed by D-alanine-D-alanine ligase: B2G49_05320.
- Pyruvate <=> Mercaptopyruvate. Mercaptopyruvate + Thioredoxin <=> Hydrogen sulfide + Pyruvate + Thioredoxin disulfide (R03105, EC 2.8.1.2). Catalysed by thiosulfate/3-mercaptopyruvate sulfurtransferase: B2G49_04900, B2G49_17245.
- L-Cysteine <=> D-Cysteine (R00903, EC 5.1.1.10). Catalysed by amino-acid racemase: B2G49_02925; amino-acid racemase: B2G49_04535.
- Pyruvate <=> Acetate. Pyruvate + Ubiquinone + H2O <=> Acetate + Ubiquinol + CO2 (R03145, EC 1.2.5.1). Catalysed by pyruvate dehydrogenase (quinone): B2G49_01575.
- 3-Sulfinylpyruvate <=> 3-Sulfino-L-alanine. 3-Sulfino-L-alanine + 2-Oxoglutarate <=> 3-Sulfinylpyruvate + L-Glutamate (R02619, EC 2.6.1.1). Catalysed by aspartate aminotransferase: B2G49_08300.
- 3-Sulfino-L-alanine <=> Sulfur dioxide. 3-Sulfino-L-alanine <=> L-Alanine + Sulfur dioxide (R00863, EC 4.1.1.12). Catalysed by aspartate 4-decarboxylase: B2G49_18225.
- L-Cysteine + [Enzyme]-cysteine <=> [Enzyme]-S-sulfanylcysteine. [Enzyme]-cysteine + L-Cysteine <=> [Enzyme]-S-sulfanylcysteine + L-Alanine (R07460, EC 2.8.1.7). Catalysed by cysteine desulfurase: B2G49_13310.
- 3-Sulfino-L-alanine <=> Hypotaurine. 3-Sulfino-L-alanine <=> Hypotaurine + CO2 (R02466, EC 4.1.1.15). Catalysed by glutamate decarboxylase: B2G49_18230.
- Taurine <=> L-Cysteate. L-Cysteate <=> Taurine + CO2 (R01682, EC 4.1.1.15). Catalysed by glutamate decarboxylase: B2G49_18230.
- Sulfoacetaldehyde <=> 2-Hydroxyethanesulfonate. Sulfoacetaldehyde + NADPH + H+ <=> 2-Hydroxyethanesulfonate + NADP+ (R02600, EC 1.1.1.313). Catalysed by sulfoacetaldehyde reductase: B2G49_15610.
- Mercaptopyruvate <=> L-Cysteine. L-Cysteine + 2-Oxoglutarate <=> Mercaptopyruvate + Glutamate (R00896, EC 2.6.1.1). Catalysed by aspartate aminotransferase: B2G49_08300.
- Phosphoenolpyruvate <=> Pyruvate. Nucleoside triphosphate + Pyruvate <=> NDP + Phosphoenolpyruvate (R02320, EC 2.7.1.40). Catalysed by pyruvate kinase: B2G49_00475, B2G49_09655, B2G49_16715.
- Oxaloacetate <=> L-Aspartate. L-Aspartate + H2O + Oxygen <=> Oxaloacetate + Ammonia + Hydrogen peroxide (R00357, EC 1.4.3.16). Catalysed by L-aspartate oxidase: B2G49_10320.
- Oxaloacetate <=> Pyruvate. Oxaloacetate + 2 Sodium cation <=> Pyruvate + CO2 + 2 Sodium cation (R12212, EC 7.2.4.2). Catalysed by oxaloacetate decarboxylase (Na+ extruding) subunit alpha: B2G49_12850; oxaloacetate decarboxylase (Na+ extruding) subunit gamma: B2G49_12855; carboxybiotin decarboxylase: B2G49_12845.
- L-Threonine O-3-phosphate <=> D-1-Aminopropan-2-ol O-phosphate. L-Threonine O-3-phosphate <=> D-1-Aminopropan-2-ol O-phosphate + CO2 (R06530, EC 4.1.1.81). Catalysed by threonine-phosphate decarboxylase: B2G49_09495.
- Glyoxylate <=> Glycolate. Glycolate + NAD+ <=> Glyoxylate + NADH + H+ (R00717, EC 1.1.1.29). Catalysed by glycerate dehydrogenase: B2G49_07085.
- 2-Oxoglutarate <=> Succinyl-CoA. 2-Oxoglutarate + CoA + NAD+ <=> Succinyl-CoA + CO2 + NADH + H+ (R08549, EC 1.2.1.105). Catalysed by 2-oxoglutarate dehydrogenase E1 component: B2G49_03165; dihydrolipoyl dehydrogenase: B2G49_03175, B2G49_17235; 2-oxoglutarate dehydrogenase E2 component (dihydrolipoamide succinyltransferase): B2G49_03170.
- D-Glutamate <=> D-Glutamine. D-Glutamine + H2O <=> D-Glutamate + Ammonia (R01579, EC 3.5.1.2). Catalysed by glutaminase: B2G49_08965.
- L-Glutamine <=> D-Glutamine (R00579, EC 5.1.1.10). Catalysed by amino-acid racemase: B2G49_02925; amino-acid racemase: B2G49_04535.
- Long-chain acyl-[acyl-carrier protein] <=> 5'-Methylthioadenosine. Acyl-[acyl-carrier protein] + S-Adenosyl-L-methionine <=> Acyl-carrier protein + 5'-Methylthioadenosine + N-Acyl-L-homoserine lactone (R08940, EC 2.3.1.184). Catalysed by acyl homoserine lactone synthase: B2G49_00835.
- Succinate semialdehyde <=> 2,4-Dihydroxyhept-2-enedioate. Succinate semialdehyde + Pyruvate <=> 2,4-Dihydroxyhept-2-enedioate (R01647, EC 4.1.2.52). Catalysed by 4-hydroxy-2-oxoheptanedioate aldolase: B2G49_01745.
- 2-Methylpropanoyl-CoA <=> 2-Methylprop-2-enoyl-CoA. 2-Methylpropanoyl-CoA + Acceptor <=> 2-Methylprop-2-enoyl-CoA + Reduced acceptor (R02661, EC 1.3.8.7). Catalysed by acyl-CoA dehydrogenase: B2G49_10490, B2G49_20295.
- 2-Methylprop-2-enoyl-CoA <=> (S)-3-Hydroxyisobutyryl-CoA. 2-Methylprop-2-enoyl-CoA + H2O <=> (S)-3-Hydroxyisobutyryl-CoA (R04224, EC 4.2.1.17). Catalysed by enoyl-CoA hydratase: B2G49_16845; 3-hydroxyacyl-CoA dehydrogenase / enoyl-CoA hydratase / 3-hydroxybutyryl-CoA epimerase / enoyl-CoA isomerase: B2G49_09960.
- (S)-3-Hydroxyisobutyrate <=> (S)-Methylmalonate semialdehyde. (S)-3-Hydroxyisobutyrate + NAD+ <=> (S)-Methylmalonate semialdehyde + NADH + H+ (R05066, EC 1.1.1.31). Catalysed by 3-hydroxyisobutyrate dehydrogenase: B2G49_05840, B2G49_15630, B2G49_18610.
- (S)-Methylmalonate semialdehyde <=> Propanoyl-CoA. (S)-Methylmalonate semialdehyde + CoA + NAD+ <=> Propanoyl-CoA + CO2 + NADH + H+ (R00935, EC 1.2.1.27). Catalysed by malonate-semialdehyde dehydrogenase (acetylating) / methylmalonate-semialdehyde dehydrogenase: B2G49_02465, B2G49_11880, B2G49_15145.
- (S)-Methylmalonate semialdehyde <=> Methylmalonate. (S)-Methylmalonate semialdehyde + NAD+ + H2O <=> Methylmalonate + NADH + H+ (R03869, EC 1.2.1.3). Catalysed by aldehyde dehydrogenase (NAD+): B2G49_15590, B2G49_15635, B2G49_18605.
- (S)-Methylmalonate semialdehyde <=> L-3-Aminoisobutanoate. L-Alanine + (S)-Methylmalonate semialdehyde <=> Pyruvate + L-3-Aminoisobutanoate (R04187, EC 2.6.1.18). Catalysed by beta-alanine--pyruvate transaminase: B2G49_15150.
- (S)-Methylmalonate semialdehyde <=> L-3-Aminoisobutanoate. L-3-Aminoisobutanoate + 2-Oxoglutarate <=> (S)-Methylmalonate semialdehyde + L-Glutamate (R04188, EC 2.6.1.22). Catalysed by 4-aminobutyrate aminotransferase / (S)-3-amino-2-methylpropionate transaminase / 5-aminovalerate transaminase: B2G49_11390, B2G49_13030, B2G49_15410.
- 2-Methylpropanoyl-CoA <=> [Dihydrolipoyllysine-residue (2-methylpropanoyl)transferase] S-(2-methylpropanoyl)dihydrolipoyllysine. 2-Methylpropanoyl-CoA + Enzyme N6-(dihydrolipoyl)lysine <=> CoA + [Dihydrolipoyllysine-residue (2-methylpropanoyl)transferase] S-(2-methylpropanoyl)dihydrolipoyllysine (R02662, EC 2.3.1.168). Catalysed by 2-oxoisovalerate dehydrogenase E2 component (dihydrolipoyl transacylase): B2G49_07715.
- (9Z,12Z,15Z)-Octadecatrienoic acid <=> Phosphatidylcholine. Phosphatidylcholine + H2O <=> 1-Acyl-sn-glycero-3-phosphocholine + (9Z,12Z,15Z)-Octadecatrienoic acid (R07859, EC 3.1.1.4). Catalysed by phospholipase A1/A2: B2G49_03945.
- (9Z,12Z,15Z)-Octadecatrienoic acid <=> Phosphatidylcholine. Phosphatidylcholine + H2O <=> 2-Acyl-sn-glycero-3-phosphocholine + (9Z,12Z,15Z)-Octadecatrienoic acid (R07860, EC 3.1.1.32). Catalysed by phospholipase A1/A2: B2G49_03945.
- D-Phenylalanine <=> Phenylpyruvate. D-Phenylalanine + H2O + Quinone <=> Phenylpyruvate + Ammonia + Hydroquinone (R01374, EC 1.4.5.1). Catalysed by D-amino-acid dehydrogenase: B2G49_15545.
- Phenylpyruvate <=> 2-Hydroxyphenylacetate. Phenylpyruvate + Oxygen <=> 2-Hydroxyphenylacetate + CO2 (R01372, EC 1.13.11.27). Catalysed by 4-hydroxyphenylpyruvate dioxygenase: B2G49_16995.
- 2-Phenylacetamide <=> Phenylacetic acid. 2-Phenylacetamide + H2O <=> Phenylacetic acid + Ammonia (R02540, EC 3.5.1.4). Catalysed by amidase: B2G49_04600, amiE (B2G49_12215).
- L-Phenylalanine <=> 2-Phenylacetamide. L-Phenylalanine + Oxygen <=> 2-Phenylacetamide + CO2 (R00698, EC 1.11.1.21). Catalysed by catalase-peroxidase: B2G49_16145.
- 4-Hydroxy-3-methoxy-benzaldehyde <=> Vanillate. 4-Hydroxy-3-methoxy-benzaldehyde + NAD+ + H2O <=> Vanillate + NADH + H+ (R05699, EC 1.2.1.67). Catalysed by vanillin dehydrogenase: B2G49_18350.
- Ferulate <=> Feruloyl-CoA. Ferulate + CoA + ATP <=> Feruloyl-CoA + Products of ATP breakdown (R05744, EC 6.2.1.34). Catalysed by trans-feruloyl-CoA synthase: B2G49_18340, B2G49_20350.

This pathway is Metabolic pathways - Halomonas sp. 'Soap Lake #7'.
KEGG pathway haso01100
